# De Novo Triacylglycerol Biosynthesis TG(20:0/15:0/a-21:0) (SMP0033677, PW034579)

Organism: Homo sapiens
Category: Metabolite Pathway / Metabolic

## Description
A triglyceride (TG, triacylglycerol, TAG, or triacylglyceride) is an ester derived from glycerol and three fatty acids. Triglycerides are the main constituents of body fat in humans and other animals, as well as vegetable fat. They are also present in the blood to enable the bidirectional transference of adipose fat and blood glucose from the liver, and are a major component of human skin oils. (Wikipedia) De novo biosynthesis of triglycerides is also known as the phosphatidic acid pathway, and it is mainly associated with the liver and adipose tissue. All membrane-localized enzymes are coloured dark green in the image. First, dihydroxyacetone phosphate (or glycerone phosphate) from glycolysis is used by the cytosolic enzyme glycerol-3-phosphate dehydrogenase [NAD(+)] to synthesize sn-glycerol 3-phosphate. Second, the mitochondrial outer membrane enzyme glycerol-3-phosphate acyltransferase esterifies an acyl-group to the sn-1 position of sn-glycerol 3-phosphate to form 1-acyl-sn-glycerol 3-phosphate (lysophosphatidic acid or LPA). The next three steps are localized to the endoplasmic reticulum membrane. The enzyme 1-acyl-sn-glycerol-3-phosphate acyltransferase converts LPA into phosphatidic acid (1,2-diacyl-sn-glycerol 3-phosphate) by esterifying an acyl-group to the sn-2 position of the glycerol backbone. Next, magnesium-dependent phosphatidate phosphatase catalyzes the conversion of phosphatidic acid into diacylglycerol. Last, the enzyme diacylglycerol O-acyltransferase synthesizes triacylglycerol from diacylglycerol and a fatty acyl-CoA.

## Proteins
Glycerol-3-phosphate acyltransferase 1, mitochondrial (GPAM, Q9HCL2); Glycerol-3-phosphate dehydrogenase [NAD(+)], cytoplasmic (GPD1, P21695); 1-acyl-sn-glycerol-3-phosphate acyltransferase alpha (AGPAT1, Q99943); Diacylglycerol O-acyltransferase 1 (DGAT1, O75907); Phosphatidate phosphatase LPIN1 (LPIN1, Q14693)

## Metabolites
Anteisoheneicosanoyl-CoA; Coenzyme A; DG(20:0/15:0/0:0); Dihydroxyacetone phosphate; Eicosanoyl-CoA; Glycerol 3-phosphate; Hydrogen Ion; LPA(20:0/0:0); NAD; NADH; PA(20:0/15:0); Pentadecanoyl-CoA; Phosphate; TG(20:0/15:0/a-21:0); Water

## Reactions and transport
1. NADH + Dihydroxyacetone phosphate + Hydrogen Ion => NAD + Glycerol 3-phosphate; enzyme: Glycerol-3-phosphate dehydrogenase [NAD(+)], cytoplasmic (GPD1)
2. Eicosanoyl-CoA + Glycerol 3-phosphate => Coenzyme A + LPA(20:0/0:0); enzyme: Glycerol-3-phosphate acyltransferase 1, mitochondrial (GPAM)
3. LPA(20:0/0:0) + Pentadecanoyl-CoA => Coenzyme A + PA(20:0/15:0); enzyme: 1-acyl-sn-glycerol-3-phosphate acyltransferase alpha (AGPAT1)
4. Water + PA(20:0/15:0) => DG(20:0/15:0/0:0) + Phosphate; enzyme: Phosphatidate phosphatase LPIN1 (LPIN1)
5. Anteisoheneicosanoyl-CoA + DG(20:0/15:0/0:0) => Coenzyme A + TG(20:0/15:0/a-21:0); enzyme: Diacylglycerol O-acyltransferase 1 (DGAT1)

## Linked pathways
Glycolysis via Dihydroxyacetone phosphate

## References
PMID 18238778, PMID 21873652, PMID 16214399, PMID 8944226, PMID 24549054, PMID 7772607, PMID 14702039, PMID 17974005